A KEGG organism pathway
Organism: Streptococcus suis S735 (serotype 2) (Prokaryotes > Bacteria > Bacilli > Streptococcus)
Projected from a reference pathway through KEGG orthologs, so not all of it need apply to this organism.

[Reaction sequence 1]
(1) Pyruvate + Thiamin diphosphate => 2-(alpha-Hydroxyethyl)thiamine diphosphate. Pyruvate + Thiamin diphosphate <=> 2-(alpha-Hydroxyethyl)thiamine diphosphate + CO2 (R00014, EC 1.2.4.1). Catalysed by pyruvate dehydrogenase E1 component subunit alpha: YYK_07855; pyruvate dehydrogenase E1 component subunit beta: YYK_07850.
(2) 2-(alpha-Hydroxyethyl)thiamine diphosphate + Enzyme N6-(lipoyl)lysine <=> [Dihydrolipoyllysine-residue acetyltransferase] S-acetyldihydrolipoyllysine + Thiamin diphosphate (R03270, EC 1.2.4.1). Catalysed by pyruvate dehydrogenase E1 component subunit alpha: YYK_07855; pyruvate dehydrogenase E1 component subunit beta: YYK_07850.
(3) [Dihydrolipoyllysine-residue acetyltransferase] S-acetyldihydrolipoyllysine <=> Acetyl-CoA + Enzyme N6-(dihydrolipoyl)lysine. Acetyl-CoA + Enzyme N6-(dihydrolipoyl)lysine <=> CoA + [Dihydrolipoyllysine-residue acetyltransferase] S-acetyldihydrolipoyllysine (R02569, EC 2.3.1.12). Catalysed by pyruvate dehydrogenase E2 component (dihydrolipoyllysine-residue acetyltransferase): YYK_07845.
* Alternative to steps 1-3: Pyruvate => Acetyl-CoA. Pyruvate + CoA + NAD+ <=> Acetyl-CoA + CO2 + NADH + H+ (R00209, EC 1.2.1.104). Catalysed by pyruvate dehydrogenase E1 component subunit alpha: YYK_07855; pyruvate dehydrogenase E1 component subunit beta: YYK_07850; dihydrolipoyl dehydrogenase: YYK_07840; pyruvate dehydrogenase E2 component (dihydrolipoyllysine-residue acetyltransferase): YYK_07845.
(4) Enzyme N6-(dihydrolipoyl)lysine <=> Enzyme N6-(lipoyl)lysine. Enzyme N6-(dihydrolipoyl)lysine + NAD+ <=> Enzyme N6-(lipoyl)lysine + NADH + H+ (R07618, EC 1.8.1.4). Catalysed by dihydrolipoyl dehydrogenase: YYK_07840.

[Reaction sequence 2]
(1) Acetyl-CoA <=> Acetyl phosphate. Acetyl-CoA + Orthophosphate <=> CoA + Acetyl phosphate (R00230, EC 2.3.1.8). Catalysed by phosphate acetyltransferase: eutD (YYK_04330).
(2) Acetyl phosphate <=> Acetate. ATP + Acetate <=> ADP + Acetyl phosphate (R00315, EC 2.7.2.1). Catalysed by acetate kinase: YYK_00595.

[Further reactions]
* Phosphoenolpyruvate => Oxaloacetate. Orthophosphate + Oxaloacetate <=> H2O + Phosphoenolpyruvate + CO2 (R00345, EC 4.1.1.31). Catalysed by phosphoenolpyruvate carboxylase: YYK_02280.
* Phosphoenolpyruvate => Pyruvate. ATP + Pyruvate <=> ADP + Phosphoenolpyruvate (R00200, EC 2.7.1.40). Catalysed by pyruvate kinase: YYK_02360.
* Acetyl phosphate => Acetate. Acetyl phosphate + H2O <=> Acetate + Orthophosphate (R00317, EC 3.6.1.7). Catalysed by acylphosphatase: YYK_07300.
* Acetyl-CoA + Formate <=> Pyruvate. Acetyl-CoA + Formate <=> CoA + Pyruvate (R00212, EC 2.3.1.54). Catalysed by formate C-acetyltransferase: YYK_00865.
* Acetyl-CoA => Acetoacetyl-CoA. 2 Acetyl-CoA <=> CoA + Acetoacetyl-CoA (R00238, EC 2.3.1.9). Catalysed by acetyl-CoA C-acetyltransferase: YYK_06940.
* Acetyl-CoA => Malonyl-CoA. ATP + Acetyl-CoA + HCO3- <=> ADP + Orthophosphate + Malonyl-CoA (R00742, EC 6.4.1.2). Catalysed by acetyl-CoA carboxylase, biotin carboxylase subunit: YYK_07670; acetyl-CoA carboxylase carboxyl transferase subunit alpha: YYK_07660; acetyl-CoA carboxylase carboxyl transferase subunit beta: YYK_07665; acetyl-CoA carboxylase biotin carboxyl carrier protein: YYK_07680.
* Acetyl-CoA => alpha-Isopropylmalate. alpha-Isopropylmalate + CoA <=> Acetyl-CoA + 3-Methyl-2-oxobutanoic acid + H2O (R01213, EC 2.3.3.13). Catalysed by 2-isopropylmalate synthase: YYK_08375.
* Phosphoenolpyruvate => Pyruvate. Nucleoside triphosphate + Pyruvate <=> NDP + Phosphoenolpyruvate (R02320, EC 2.7.1.40). Catalysed by pyruvate kinase: YYK_02360.
* (S)-Lactate <=> Pyruvate. (S)-Lactate + NAD+ <=> Pyruvate + NADH + H+ (R00703, EC 1.1.1.27). Catalysed by L-lactate dehydrogenase: ldh (YYK_04400).
* Acetaldehyde <=> Acetyl-CoA. Acetaldehyde + CoA + NAD+ <=> Acetyl-CoA + NADH + H+ (R00228, EC 1.2.1.10). Catalysed by acetaldehyde dehydrogenase / alcohol dehydrogenase: YYK_01220.
* Ethanol <=> Acetaldehyde. Ethanol + NAD+ <=> Acetaldehyde + NADH + H+ (R00754, EC 1.1.1.1). Catalysed by acetaldehyde dehydrogenase / alcohol dehydrogenase: YYK_01220; alcohol dehydrogenase, propanol-preferring: YYK_01215.
* (R)-S-Lactoylglutathione => (R)-Lactate. (R)-S-Lactoylglutathione + H2O <=> Glutathione + (R)-Lactate (R01736, EC 3.1.2.6). Catalysed by hydroxyacylglutathione hydrolase: YYK_02405.
* (R)-S-Lactoylglutathione <=> Methylglyoxal. (R)-S-Lactoylglutathione <=> Glutathione + Methylglyoxal (R02530, EC 4.4.1.5). Catalysed by lactoylglutathione lyase: YYK_05605, YYK_06920.

Name of this pathway: Pyruvate metabolism - Streptococcus suis S735 (serotype 2)
KEGG pathway sup00620
Class: Metabolism > Carbohydrate metabolism

[Modules complete in this genome]
* Phosphate acetyltransferase-acetate kinase pathway, acetyl-CoA => acetate (M00579)
* Pyruvate oxidation, pyruvate => acetyl-CoA (M00307)
